Fatty acid degradation in Anaeromyxobacter sp. (strain Fw109-5)
Subsystem of Path2Models BMID000000140446, a genome-scale metabolic model of Anaeromyxobacter sp. (strain Fw109-5). It holds 28 reactions and 37 genes.
The model assigns no subsystems; reactions are grouped by the KEGG pathway of their KEGG reaction, so a group may be only a fragment of its pathway. Arrows are two-way because the pipeline did not curate directions.

- H(+) + crotonoyl-CoA(4-) + FADH2 <=> H(+) + butanoyl-CoA + FAD in the intracellular. Butanoyl-CoA:oxygen 2-oxidoreductase (EC 1.3.3.6, 1.3.8.1, 1.3.8.7, 1.3.99.-, 1.3.99.2, 1.3.99.3), encoded by Anae109_2136.
- CoA + 3-oxohexanoyl-CoA <=> acetyl-CoA(4-) + butanoyl-CoA in the intracellular. butanoyl-CoA:acetyl-CoA C-butanoyltransferase (EC 2.3.1.155, 2.3.1.16, 2.3.1.9), encoded by Anae109_0064 or Anae109_1504 or Anae109_2876 or Anae109_4163.
- CoA + 3-oxooctanoyl-CoA <=> acetyl-CoA(4-) + hexanoyl-CoA in the intracellular. Hexanoyl-CoA:acetyl-CoA C-acyltransferase (EC 2.3.1.155, 2.3.1.16, 2.3.1.9), encoded by Anae109_2876 or Anae109_4163.
- CoA + 3-oxodecanoyl-CoA <=> acetyl-CoA(4-) + octanoyl-CoA(4-) in the intracellular. Octanoyl-CoA:acetyl-CoA C-acyltransferase (EC 2.3.1.155, 2.3.1.16, 2.3.1.9), encoded by Anae109_2876 or Anae109_4163.
- CoA + 3-oxolauroyl-CoA <=> acetyl-CoA(4-) + decanoyl-CoA in the intracellular. Decanoyl-CoA:acetyl-CoA C-acyltransferase (EC 2.3.1.155, 2.3.1.16, 2.3.1.9), encoded by Anae109_2876 or Anae109_4163.
- CoA + 3-oxotetradecanoyl-CoA <=> acetyl-CoA(4-) + lauroyl-CoA(4-) in the intracellular. Lauroyl-CoA:acetyl-CoA C-acyltransferase (EC 2.3.1.155, 2.3.1.16, 2.3.1.9), encoded by Anae109_2876 or Anae109_4163.
- CoA + 3-oxopalmitoyl-CoA(4-) <=> acetyl-CoA(4-) + myristoyl-CoA(4-) in the intracellular. myristoyl-CoA:acetylCoA C-myristoyltransferase (EC 2.3.1.155, 2.3.1.16, 2.3.1.9), encoded by Anae109_2876 or Anae109_4163.
- CoA + acetoacetyl-CoA(4-) <=> 2 acetyl-CoA(4-) in the intracellular. Acetyl-CoA:acetyl-CoA C-acetyltransferase (EC 2.3.1.16, 2.3.1.9), encoded by Anae109_0064 or Anae109_1504.
- H(+) + FADH2 + trans-hex-2-enoyl-CoA <=> H(+) + hexanoyl-CoA + FAD in the intracellular. Hexanoyl-CoA:(acceptor) 2,3-oxidoreductase (EC 1.3.3.6, 1.3.8.1, 1.3.8.7, 1.3.8.8, 1.3.99.-, 1.3.99.13, 1.3.99.2, 1.3.99.3), encoded by Anae109_2136.
- H2O + crotonoyl-CoA(4-) <=> (S)-3-hydroxybutanoyl-CoA(4-) in the intracellular. (S)-3-Hydroxybutanoyl-CoA hydro-lyase (EC 4.2.1.-, 4.2.1.116, 4.2.1.17, 4.2.1.55), encoded by Anae109_4162 or Anae109_2135 or MetaCyc_GHMT_2151_MONOMER or MetaCyc_GHMT_2181_MONOMER or MetaCyc_GHMT_3910_MONOMER.
- H(+) + NADH(2-) + acetoacetyl-CoA(4-) <=> (S)-3-hydroxybutanoyl-CoA(4-) + NAD(+) in the intracellular. (S)-3-Hydroxybutanoyl-CoA:NAD+ oxidoreductase (EC 1.1.1.157, 1.1.1.211, 1.1.1.35), encoded by Anae109_2877 or Anae109_4162 or Anae109_2134.
- (R)-3-hydroxybutanoyl-CoA(4-) <=> (S)-3-hydroxybutanoyl-CoA(4-) in the intracellular. (S)-3-Hydroxybutanoyl-CoA 3-epimerase (EC 5.1.2.3), encoded by Anae109_4162.
- H(+) + NADH(2-) + 3-oxohexanoyl-CoA <=> (S)-3-hydroxyhexanoyl-CoA + NAD(+) in the intracellular. (S)-hydroxyhexanoyl-CoA:NAD+ oxidoreductase (EC 1.1.1.211, 1.1.1.35), encoded by Anae109_2877 or Anae109_4162.
- H2O + trans-hex-2-enoyl-CoA <=> (S)-3-hydroxyhexanoyl-CoA in the intracellular. (S)-Hydroxyhexanoyl-CoA hydro-lyase (EC 4.2.1.-, 4.2.1.17, 4.2.1.74), encoded by Anae109_4162.
- H(+) + NADH(2-) + 3-oxooctanoyl-CoA <=> (S)-3-hydroxyoctanoyl-CoA + NAD(+) in the intracellular. (S)-hydroxyoctanoyl-CoA:NAD+ oxidoreductase (EC 1.1.1.211, 1.1.1.35), encoded by Anae109_2877 or Anae109_4162.
- H2O + trans-oct-2-enoyl-CoA <=> (S)-3-hydroxyoctanoyl-CoA in the intracellular. (S)-Hydroxyoctanoyl-CoA hydro-lyase (EC 4.2.1.17, 4.2.1.74), encoded by Anae109_4162.
- H(+) + NADH(2-) + 3-oxodecanoyl-CoA <=> (S)-3-hydroxydecanoyl-CoA + NAD(+) in the intracellular. (S)-hydroxydecanoyl-CoA:NAD+ oxidoreductase (EC 1.1.1.211, 1.1.1.35), encoded by Anae109_2877 or Anae109_4162.
- H2O + trans-dec-2-enoyl-CoA <=> (S)-3-hydroxydecanoyl-CoA in the intracellular. (S)-Hydroxydecanoyl-CoA hydro-lyase (EC 4.2.1.17, 4.2.1.74), encoded by Anae109_4162 or MetaCyc_GHMT_2151_MONOMER or MetaCyc_GHMT_2181_MONOMER or MetaCyc_GHMT_3910_MONOMER.
- H(+) + NADH(2-) + 3-oxolauroyl-CoA <=> (S)-3-hydroxylauroyl-CoA + NAD(+) in the intracellular. (S)-3-hydroxydodecanoyl-CoA:NAD+ oxidoreductase (EC 1.1.1.211, 1.1.1.35), encoded by Anae109_2877 or Anae109_4162.
- H2O + trans-dodec-2-enoyl-CoA(4-) <=> (S)-3-hydroxylauroyl-CoA in the intracellular. (S)-3-Hydroxydodecanoyl-CoA hydro-lyase (EC 4.2.1.17, 4.2.1.74), encoded by Anae109_4162.
- H(+) + NADH(2-) + aldehyde <=> NAD(+) + a primary alcohol in the intracellular. primary_alcohol:NAD+ oxidoreductase (EC 1.1.1.1, 1.1.1.71), encoded by Anae109_2555 or Anae109_3065 or Anae109_3732 or Anae109_4129 or MetaCyc_GHMT_323_MONOMER or MetaCyc_GHMT_489_MONOMER or MetaCyc_GHMT_562_MONOMER or MetaCyc_GHMT_1055_MONOMER or MetaCyc_GHMT_1630_MONOMER or MetaCyc_GHMT_2580_MONOMER or MetaCyc_GHMT_2807_MONOMER or MetaCyc_GHMT_3008_MONOMER or MetaCyc_GHMT_3019_MONOMER or MetaCyc_GHMT_3098_MONOMER or MetaCyc_GHMT_3240_MONOMER or MetaCyc_GHMT_3241_MONOMER or MetaCyc_GHMT_3251_MONOMER or MetaCyc_GHMT_3595_MONOMER or MetaCyc_GHMT_3778_MONOMER.
- H(+) + NADH(2-) + 3-oxotetradecanoyl-CoA <=> (S)-3-hydroxytetradecanoyl-CoA + NAD(+) in the intracellular. (S)-3-Hydroxytetradecanoyl-CoA:NAD+ oxidoreductase (EC 1.1.1.211, 1.1.1.35), encoded by Anae109_2877 or Anae109_4162.
- H2O + trans-tetradec-2-enoyl-CoA <=> (S)-3-hydroxytetradecanoyl-CoA in the intracellular. (S)-3-Hydroxytetradecanoyl-CoA hydro-lyase (EC 4.2.1.17, 4.2.1.74), encoded by Anae109_4162.
- H(+) + NADH(2-) + 3-oxopalmitoyl-CoA(4-) <=> NAD(+) + (S)-3-hydroxypalmitoyl-CoA in the intracellular. (S)-3-Hydroxyhexadecanoyl-CoA:NAD+ oxidoreductase (EC 1.1.1.211, 1.1.1.35), encoded by Anae109_2877 or Anae109_4162.
- H2O + (E)-hexadec-2-enoyl-CoA <=> (S)-3-hydroxypalmitoyl-CoA in the intracellular. (S)-3-Hydroxyhexadecanoyl-CoA hydro-lyase (EC 4.2.1.17, 4.2.1.74), encoded by Anae109_4162.
- H2O + aldehyde + NAD(+) <=> 2 H(+) + NADH(2-) + fatty acid anion in the intracellular. Aldehyde:NAD+ oxidoreductase (EC 1.2.1.3, 1.2.1.5), encoded by MetaCyc_GHMT_1196_MONOMER or MetaCyc_GHMT_3036_MONOMER.
- trans,cis-Lauro-2,6-dienoyl-CoA <=> cis,cis-3,6-Dodecadienoyl-CoA in the intracellular. cis,cis-3,6-Dodecadienoyl-CoA delta3-cis-delta2-trans-isomerase (EC 5.3.3.8), encoded by Anae109_4162.
- diphosphate(3-) + AMP + palmitoyl-CoA <=> palmitate + CoA + ATP in the intracellular. Palmitate:CoA ligase (AMP-forming) (EC 6.2.1.12, 6.2.1.3), encoded by Anae109_0968 or Anae109_1212 or Anae109_1510 or Anae109_1529.